Pathway: Ascorbate and aldarate metabolism - Xanthomonas euvesicatoria pv. vesicatoria
KEGG pathway xcv00053
Organism: Xanthomonas euvesicatoria pv. vesicatoria (Prokaryotes > Bacteria > other Gammaproteobacteria > Xanthomonas)
Projected from a reference pathway through KEGG orthologs, so not all of it need apply to this organism.
Class: Metabolism > Carbohydrate metabolism

## UDP-GlcA/GalA biosynthesis, UDP-Glc => UDP-GlcA => UDP-GalA (module M00999, complete in this genome)
1) UDP-glucose => UDP-glucuronate. UDP-glucose + H2O + 2 NAD+ <=> UDP-glucuronate + 2 NADH + 2 H+ (R00286, EC 1.1.1.22). Catalysed by UDPglucose 6-dehydrogenase: ugd1 (XCV1594), ugd2 (XCV3705).
2) UDP-glucuronate <=> UDP-D-galacturonate (R01385, EC 5.1.3.6). Catalysed by UDP-glucuronate 4-epimerase: wbnF (XCV4021).

## Further reactions
  L-Gulonate <=> L-Gulono-1,4-lactone. L-Gulono-1,4-lactone + H2O <=> L-Gulonate (R02933, EC 3.1.1.17). Catalysed by gluconolactonase: gnl (XCV0577), gnl1 (XCV4353).
  L-Galactose => L-Galactono-1,4-lactone. L-Galactose + NAD+ <=> L-Galactono-1,4-lactone + NADH + H+ (R07675, EC 1.1.1.122). Catalysed by D-threo-aldose 1-dehydrogenase: XCV0143, XCV4282.
  D-Glucuronolactone <=> D-Glucarate. D-Glucuronolactone + NAD+ + 2 H2O <=> D-Glucarate + NADH + H+ (R02957, EC 1.2.1.3). Catalysed by aldehyde dehydrogenase (NAD+): XCV0917, XCV4345.
  2,5-Dioxopentanoate <=> 2-Oxoglutarate. 2,5-Dioxopentanoate + NADP+ + H2O <=> 2-Oxoglutarate + NADPH + H+ (R00264, EC 1.2.1.26, 1.2.1.3). Catalysed by aldehyde dehydrogenase (NAD+): XCV0917, XCV4345; 2,5-dioxopentanoate dehydrogenase: XCV2743.
  L-Arabinono-1,4-lactone <=> L-Arabinonate. L-Arabinono-1,4-lactone + H2O <=> L-Arabinonate (R02526, EC 3.1.1.15). Catalysed by L-arabinonolactonase: XCV1795.

## Modules complete in this genome
  UDP-GlcA/GalA biosynthesis, UDP-Glc => UDP-GlcA => UDP-GalA (M00999)
